Pathway: Biosynthesis of various plant secondary metabolites - Devosia sp. D6-9
KEGG pathway devd00999
Organism: Devosia sp. D6-9 (Prokaryotes > Bacteria > Alphaproteobacteria > Devosia)
Derived from the reference map by orthology, which does not show that the pathway is active here.
Only part of this genome's gene assignments is listed here.
Class: Metabolism > Biosynthesis of other secondary metabolites

Reactions:
- cis-beta-D-Glucosyl-2-hydroxycinnamate => cis-2-Hydroxycinnamate. cis-beta-D-Glucosyl-2-hydroxycinnamate + H2O <=> cis-2-Hydroxycinnamate + D-Glucose (R04998, EC 3.2.1.21). Catalysed by beta-glucosidase: GHV40_17110.
